# Biosynthesis of secondary metabolites - Nocardioides sp. QY071 (part 1 of 2)
KEGG pathway nocq01110
Organism: Nocardioides sp. QY071 (Prokaryotes > Bacteria > Actinomycetota > Nocardioides)
Derived from the reference map by orthology, which does not show that the pathway is active here.
Only part of this genome's gene assignments is listed here.
Class: Pathway map

Valine/isoleucine biosynthesis, pyruvate => valine / 2-oxobutanoate => isoleucine (module M00019, complete in this genome)
Step 1: Pyruvate <=> (S)-2-Acetolactate. (S)-2-Acetolactate + CO2 <=> 2 Pyruvate (R00226, EC 2.2.1.6). Catalysed by acetolactate synthase I/III small subunit: ilvN (QI633_07485).
Step 2: (S)-2-Acetolactate <=> 3-Hydroxy-3-methyl-2-oxobutanoic acid (R05071, EC 1.1.1.86). Catalysed by ketol-acid reductoisomerase: ilvC (QI633_07490).
Step 3: 3-Hydroxy-3-methyl-2-oxobutanoic acid <=> (R)-2,3-Dihydroxy-3-methylbutanoate. (R)-2,3-Dihydroxy-3-methylbutanoate + NADP+ <=> 3-Hydroxy-3-methyl-2-oxobutanoic acid + NADPH + H+ (R04440, EC 1.1.1.86). Catalysed by ketol-acid reductoisomerase: ilvC.
  Alternative to steps 2-3: (S)-2-Acetolactate => (R)-2,3-Dihydroxy-3-methylbutanoate. (R)-2,3-Dihydroxy-3-methylbutanoate + NADP+ <=> (S)-2-Acetolactate + NADPH + H+ (R04439, EC 1.1.1.86). Catalysed by ketol-acid reductoisomerase: ilvC.
Step 4: (R)-2,3-Dihydroxy-3-methylbutanoate <=> 3-Methyl-2-oxobutanoic acid. (R)-2,3-Dihydroxy-3-methylbutanoate <=> 3-Methyl-2-oxobutanoic acid + H2O (R04441, EC 4.2.1.9). Catalysed by dihydroxy-acid dehydratase: ilvD (QI633_07435).
Step 5: 3-Methyl-2-oxobutanoic acid <=> L-Valine. L-Valine + 2-Oxoglutarate <=> 3-Methyl-2-oxobutanoic acid + L-Glutamate (R01214, EC 2.6.1.42). Catalysed by branched-chain amino acid aminotransferase: QI633_07640.
Step 6: New starting compound: 2-Oxobutanoate <=> (S)-2-Aceto-2-hydroxybutanoate. Pyruvate + 2-Oxobutanoate <=> (S)-2-Aceto-2-hydroxybutanoate + CO2 (R08648, EC 2.2.1.6). Catalysed by acetolactate synthase I/III small subunit: ilvN.
Step 7: (S)-2-Aceto-2-hydroxybutanoate <=> (R)-3-Hydroxy-3-methyl-2-oxopentanoate (R05069, EC 1.1.1.86). Catalysed by ketol-acid reductoisomerase: ilvC.
Step 8: (R)-3-Hydroxy-3-methyl-2-oxopentanoate <=> (R)-2,3-Dihydroxy-3-methylpentanoate. (R)-2,3-Dihydroxy-3-methylpentanoate + NADP+ <=> (R)-3-Hydroxy-3-methyl-2-oxopentanoate + NADPH + H+ (R05068, EC 1.1.1.86). Catalysed by ketol-acid reductoisomerase: ilvC.
Step 9: (R)-2,3-Dihydroxy-3-methylpentanoate <=> (S)-3-Methyl-2-oxopentanoic acid. (R)-2,3-Dihydroxy-3-methylpentanoate <=> (S)-3-Methyl-2-oxopentanoic acid + H2O (R05070, EC 4.2.1.9). Catalysed by dihydroxy-acid dehydratase: ilvD.
Step 10: (S)-3-Methyl-2-oxopentanoic acid <=> L-Isoleucine. L-Isoleucine + 2-Oxoglutarate <=> (S)-3-Methyl-2-oxopentanoic acid + L-Glutamate (R02199, EC 2.6.1.42). Catalysed by branched-chain amino acid aminotransferase: QI633_07640.

Histidine biosynthesis, PRPP => histidine (module M00026, complete in this genome)
Step 1: 5-Phospho-alpha-D-ribose 1-diphosphate <=> 1-(5-Phospho-D-ribosyl)-ATP. 1-(5-Phospho-D-ribosyl)-ATP + Diphosphate <=> ATP + 5-Phospho-alpha-D-ribose 1-diphosphate (R01071, EC 2.4.2.17). Catalysed by ATP phosphoribosyltransferase: hisG (QI633_14495).
Step 2: 1-(5-Phospho-D-ribosyl)-ATP <=> Phosphoribosyl-AMP. Reaction R04035.
Step 3: Phosphoribosyl-AMP <=> 5-(5-Phospho-D-ribosylaminoformimino)-1-(5-phosphoribosyl)-imidazole-4-carboxamide. Phosphoribosyl-AMP + H2O <=> 5-(5-Phospho-D-ribosylaminoformimino)-1-(5-phosphoribosyl)-imidazole-4-carboxamide (R04037, EC 3.5.4.19). Catalysed by phosphoribosyl-AMP cyclohydrolase: hisI (QI633_15315).
Step 4: 5-(5-Phospho-D-ribosylaminoformimino)-1-(5-phosphoribosyl)-imidazole-4-carboxamide <=> N-(5'-Phospho-D-1'-ribulosylformimino)-5-amino-1-(5''-phospho-D-ribosyl)-4-imidazolecarboxamide. Reaction R04640.
Step 5: N-(5'-Phospho-D-1'-ribulosylformimino)-5-amino-1-(5''-phospho-D-ribosyl)-4-imidazolecarboxamide <=> D-erythro-1-(Imidazol-4-yl)glycerol 3-phosphate. N-(5'-Phospho-D-1'-ribulosylformimino)-5-amino-1-(5''-phospho-D-ribosyl)-4-imidazolecarboxamide + L-Glutamine <=> D-erythro-1-(Imidazol-4-yl)glycerol 3-phosphate + 1-(5'-Phosphoribosyl)-5-amino-4-imidazolecarboxamide + L-Glutamate (R04558, EC 4.3.2.10). Catalysed by imidazole glycerol-phosphate synthase subunit HisF: hisF (QI633_15350); imidazole glycerol-phosphate synthase subunit HisH: hisH (QI633_15365).
Step 6: D-erythro-1-(Imidazol-4-yl)glycerol 3-phosphate <=> 3-(Imidazol-4-yl)-2-oxopropyl phosphate. Reaction R03457.
Step 7: 3-(Imidazol-4-yl)-2-oxopropyl phosphate <=> L-Histidinol phosphate. L-Histidinol phosphate + 2-Oxoglutarate <=> 3-(Imidazol-4-yl)-2-oxopropyl phosphate + L-Glutamate (R03243, EC 2.6.1.9). Catalysed by histidinol-phosphate aminotransferase: QI633_00620.
Step 8: L-Histidinol phosphate <=> L-Histidinol. L-Histidinol phosphate + H2O <=> L-Histidinol + Orthophosphate (R03013, EC 3.1.3.15). Catalysed by histidinol-phosphatase: hisN (QI633_16640).
Step 9: L-Histidinol <=> L-Histidinal. L-Histidinol + NAD+ <=> L-Histidinal + NADH + H+ (R03012, EC 1.1.1.23). Catalysed by histidinol dehydrogenase: hisD (QI633_15380).
Step 10: L-Histidinal <=> L-Histidine. L-Histidinal + H2O + NAD+ <=> L-Histidine + NADH + H+ (R01163, EC 1.1.1.23). Catalysed by histidinol dehydrogenase: hisD.

Leucine biosynthesis, 2-oxoisovalerate => 2-oxoisocaproate (module M00432, complete in this genome)
Step 1: 3-Methyl-2-oxobutanoic acid + Acetyl-CoA <=> alpha-Isopropylmalate. alpha-Isopropylmalate + CoA <=> Acetyl-CoA + 3-Methyl-2-oxobutanoic acid + H2O (R01213, EC 2.3.3.13). Catalysed by 2-isopropylmalate synthase: cimA (QI633_07660), leuA (QI633_09395).
Step 2: alpha-Isopropylmalate <=> (2R,3S)-3-Isopropylmalate. alpha-Isopropylmalate <=> 2-Isopropylmaleate + H2O (R03968, EC 4.2.1.33). Catalysed by 3-isopropylmalate/(R)-2-methylmalate dehydratase large subunit: leuC (QI633_07920); 3-isopropylmalate/(R)-2-methylmalate dehydratase small subunit: leuD (QI633_07925). Then: (2R,3S)-3-Isopropylmalate <=> 2-Isopropylmaleate + H2O (R04001, EC 4.2.1.33). Catalysed by 3-isopropylmalate/(R)-2-methylmalate dehydratase large subunit: leuC; 3-isopropylmalate/(R)-2-methylmalate dehydratase small subunit: leuD.
Step 3: (2R,3S)-3-Isopropylmalate => 4-Methyl-2-oxopentanoate. Reaction R04426 then R01652.

dTDP-L-Rha biosynthesis, Glc-1P => dTDP-L-Rha (module M00793, complete in this genome)
Step 1: D-Glucose 1-phosphate <=> dTDP-glucose. dTTP + D-Glucose 1-phosphate <=> Diphosphate + dTDP-glucose (R02328, EC 2.7.7.24). Catalysed by glucose-1-phosphate thymidylyltransferase: rfbA (QI633_02185).
Step 2: dTDP-glucose <=> dTDP-4-oxo-6-deoxy-D-glucose. dTDP-glucose <=> dTDP-4-oxo-6-deoxy-D-glucose + H2O (R06513, EC 4.2.1.46). Catalysed by dTDP-glucose 4,6-dehydratase: rfbB (QI633_02180).
Step 3: dTDP-4-oxo-6-deoxy-D-glucose <=> dTDP-4-dehydro-beta-L-rhamnose (R06514, EC 5.1.3.13). Catalysed by dTDP-4-dehydrorhamnose 3,5-epimerase: rfbC (QI633_02520).
Step 4: dTDP-4-dehydro-beta-L-rhamnose <=> dTDP-L-rhamnose. Reaction R02777.

Lysine biosynthesis, DAP aminotransferase pathway, aspartate => lysine (module M00527, partly present)
Step 1: L-Aspartate <=> 4-Phospho-L-aspartate. Reaction R00480.
Step 2: 4-Phospho-L-aspartate <=> L-Aspartate 4-semialdehyde. L-Aspartate 4-semialdehyde + Orthophosphate + NADP+ <=> 4-Phospho-L-aspartate + NADPH + H+ (R02291, EC 1.2.1.11). Catalysed by aspartate-semialdehyde dehydrogenase: QI633_01940.
Step 3: L-Aspartate 4-semialdehyde <=> (2S,4S)-4-Hydroxy-2,3,4,5-tetrahydrodipicolinate. L-Aspartate 4-semialdehyde + Pyruvate <=> (2S,4S)-4-Hydroxy-2,3,4,5-tetrahydrodipicolinate + H2O (R10147, EC 4.3.3.7). Catalysed by 4-hydroxy-tetrahydrodipicolinate synthase: dapA (QI633_10875).
Step 4: (2S,4S)-4-Hydroxy-2,3,4,5-tetrahydrodipicolinate <=> 2,3,4,5-Tetrahydrodipicolinate. 2,3,4,5-Tetrahydrodipicolinate + NAD+ + H2O <=> (2S,4S)-4-Hydroxy-2,3,4,5-tetrahydrodipicolinate + NADH + H+ (R04198, EC 1.17.1.8). Catalysed by 4-hydroxy-tetrahydrodipicolinate reductase: dapB (QI633_15995). Alternatively: 2,3,4,5-Tetrahydrodipicolinate + NADP+ + H2O <=> (2S,4S)-4-Hydroxy-2,3,4,5-tetrahydrodipicolinate + NADPH + H+ (R04199, EC 1.17.1.8). Catalysed by 4-hydroxy-tetrahydrodipicolinate reductase: dapB.
Step 5: 2,3,4,5-Tetrahydrodipicolinate <=> LL-2,6-Diaminoheptanedioate. Reaction R07613.
Step 6: LL-2,6-Diaminoheptanedioate <=> meso-2,6-Diaminoheptanedioate (R02735, EC 5.1.1.7). Catalysed by diaminopimelate epimerase: dapF (QI633_21535).
Step 7: meso-2,6-Diaminoheptanedioate <=> L-Lysine. meso-2,6-Diaminoheptanedioate <=> L-Lysine + CO2 (R00451, EC 4.1.1.20). Catalysed by diaminopimelate decarboxylase: lysA (QI633_16435).

C5 isoprenoid biosynthesis, non-mevalonate pathway (module M00096, partly present)
Step 1: D-Glyceraldehyde 3-phosphate + Pyruvate <=> 1-Deoxy-D-xylulose 5-phosphate. Pyruvate + D-Glyceraldehyde 3-phosphate <=> 1-Deoxy-D-xylulose 5-phosphate + CO2 (R05636, EC 2.2.1.7). Catalysed by 1-deoxy-D-xylulose-5-phosphate synthase: dxs (QI633_14820).
Step 2: 1-Deoxy-D-xylulose 5-phosphate <=> 2-C-Methyl-D-erythritol 4-phosphate. 2-C-Methyl-D-erythritol 4-phosphate + NADP+ <=> 1-Deoxy-D-xylulose 5-phosphate + NADPH + H+ (R05688, EC 1.1.1.267). Catalysed by 1-deoxy-D-xylulose-5-phosphate reductoisomerase: dxr (QI633_16130).
Step 3: 2-C-Methyl-D-erythritol 4-phosphate <=> 4-(Cytidine 5'-diphospho)-2-C-methyl-D-erythritol. Reaction R05633.
Step 4: 4-(Cytidine 5'-diphospho)-2-C-methyl-D-erythritol <=> 2-Phospho-4-(cytidine 5'-diphospho)-2-C-methyl-D-erythritol. Reaction R05634.
Step 5: 2-Phospho-4-(cytidine 5'-diphospho)-2-C-methyl-D-erythritol <=> 2-C-Methyl-D-erythritol 2,4-cyclodiphosphate. 2-Phospho-4-(cytidine 5'-diphospho)-2-C-methyl-D-erythritol <=> 2-C-Methyl-D-erythritol 2,4-cyclodiphosphate + CMP (R05637, EC 4.6.1.12). Catalysed by 2-C-methyl-D-erythritol 2,4-cyclodiphosphate synthase: ispF (QI633_04360).
Step 6: 2-C-Methyl-D-erythritol 2,4-cyclodiphosphate <=> 1-Hydroxy-2-methyl-2-butenyl 4-diphosphate. 2-C-Methyl-D-erythritol 2,4-cyclodiphosphate + 2 Reduced ferredoxin <=> 1-Hydroxy-2-methyl-2-butenyl 4-diphosphate + H2O + 2 Oxidized ferredoxin (R08689, EC 1.17.7.1). Catalysed by (E)-4-hydroxy-3-methylbut-2-enyl-diphosphate synthase: ispG (QI633_16120). Alternatively: 1-Hydroxy-2-methyl-2-butenyl 4-diphosphate + H2O + Oxidized flavodoxin <=> 2-C-Methyl-D-erythritol 2,4-cyclodiphosphate + Reduced flavodoxin (R10859, EC 1.17.7.3). Catalysed by (E)-4-hydroxy-3-methylbut-2-enyl-diphosphate synthase: ispG.
Step 7: 1-Hydroxy-2-methyl-2-butenyl 4-diphosphate <=> Isopentenyl diphosphate. Reaction R05884.
Step 8: Isopentenyl diphosphate <=> Dimethylallyl diphosphate. Reaction R01123.

Siroheme biosynthesis, glutamyl-tRNA => siroheme (module M00846, partly present)
Step 1: L-Glutamyl-tRNA(Glu) <=> (S)-4-Amino-5-oxopentanoate. Reaction R04109.
Step 2: (S)-4-Amino-5-oxopentanoate <=> 5-Aminolevulinate. Reaction R02272.
Step 3: 5-Aminolevulinate <=> Porphobilinogen. 2 5-Aminolevulinate <=> Porphobilinogen + 2 H2O (R00036, EC 4.2.1.24). Catalysed by porphobilinogen synthase: hemB (QI633_02500).
Step 4: Porphobilinogen <=> Hydroxymethylbilane. 4 Porphobilinogen + H2O <=> Hydroxymethylbilane + 4 Ammonia (R00084, EC 2.5.1.61). Catalysed by hydroxymethylbilane synthase: hemC (QI633_02480).
Step 5: Hydroxymethylbilane <=> Uroporphyrinogen III. Reaction R03165.
Step 6: Uroporphyrinogen III <=> Precorrin 2. 2 S-Adenosyl-L-methionine + Uroporphyrinogen III <=> 2 S-Adenosyl-L-homocysteine + Precorrin 2 (R03194, EC 2.1.1.107). Catalysed by uroporphyrin-III C-methyltransferase / precorrin-2 dehydrogenase / sirohydrochlorin ferrochelatase: cobA (QI633_13610).
Step 7: Precorrin 2 <=> Sirohydrochlorin. Precorrin 2 + NAD+ <=> Sirohydrochlorin + NADH + H+ (R03947, EC 1.3.1.76). Catalysed by uroporphyrin-III C-methyltransferase / precorrin-2 dehydrogenase / sirohydrochlorin ferrochelatase: cobA.
Step 8: Sirohydrochlorin <=> Siroheme. Siroheme + 2 H+ <=> Fe2+ + Sirohydrochlorin (R02864, EC 4.99.1.4). Catalysed by uroporphyrin-III C-methyltransferase / precorrin-2 dehydrogenase / sirohydrochlorin ferrochelatase: cobA.

Ornithine-ammonia cycle (module M00978, partly present)
Step 1: Ammonia <=> L-Glutamine. ATP + L-Glutamate + Ammonia <=> ADP + Orthophosphate + L-Glutamine (R00253, EC 6.3.1.2). Catalysed by glutamine synthetase: QI633_09150.
Step 2: L-Glutamine <=> Carbamoyl phosphate. 2 ATP + L-Glutamine + HCO3- + H2O <=> 2 ADP + Orthophosphate + L-Glutamate + Carbamoyl phosphate (R00575, EC 6.3.5.5). Catalysed by carbamoyl-phosphate synthase large subunit: carB (QI633_11735); carbamoyl-phosphate synthase small subunit: carA (QI633_11730).
Step 3: Carbamoyl phosphate <=> L-Citrulline. Carbamoyl phosphate + L-Ornithine <=> Orthophosphate + L-Citrulline (R01398, EC 2.1.3.3). Catalysed by ornithine carbamoyltransferase: argF (QI633_12190), argF (QI633_14385).
Step 4: L-Citrulline <=> N-(L-Arginino)succinate. ATP + L-Citrulline + L-Aspartate <=> AMP + Diphosphate + N-(L-Arginino)succinate (R01954, EC 6.3.4.5). Catalysed by argininosuccinate synthase: argG (QI633_14375).
Step 5: N-(L-Arginino)succinate <=> L-Arginine. N-(L-Arginino)succinate <=> Fumarate + L-Arginine (R01086, EC 4.3.2.1). Catalysed by argininosuccinate lyase: argH (QI633_14365).
Step 6: L-Arginine <=> CO2 + Ammonia. Reaction R13308.

Shikimate pathway, phosphoenolpyruvate + erythrose-4P => chorismate (module M00022, partly present)
Step 1: Phosphoenolpyruvate + D-Erythrose 4-phosphate <=> 2-Dehydro-3-deoxy-D-arabino-heptonate 7-phosphate. Phosphoenolpyruvate + D-Erythrose 4-phosphate + H2O <=> 2-Dehydro-3-deoxy-D-arabino-heptonate 7-phosphate + Orthophosphate (R01826, EC 2.5.1.54). Catalysed by 3-deoxy-7-phosphoheptulonate synthase: QI633_15630.
Step 2: 2-Dehydro-3-deoxy-D-arabino-heptonate 7-phosphate <=> 3-Dehydroquinate. 2-Dehydro-3-deoxy-D-arabino-heptonate 7-phosphate <=> 3-Dehydroquinate + Orthophosphate (R03083, EC 4.2.3.4). Catalysed by 3-dehydroquinate synthase: aroB (QI633_11605).
Step 3: 3-Dehydroquinate <=> 3-Dehydroshikimate. Reaction R03084.
Step 4: 3-Dehydroshikimate <=> Shikimate. Reaction R02413.
Step 5: Shikimate <=> Shikimate 3-phosphate. Reaction R02412.
Step 6: Shikimate 3-phosphate <=> 5-O-(1-Carboxyvinyl)-3-phosphoshikimate. Phosphoenolpyruvate + Shikimate 3-phosphate <=> Orthophosphate + 5-O-(1-Carboxyvinyl)-3-phosphoshikimate (R03460, EC 2.5.1.19). Catalysed by 3-phosphoshikimate 1-carboxyvinyltransferase: aroA (QI633_16625).
Step 7: 5-O-(1-Carboxyvinyl)-3-phosphoshikimate <=> Chorismate. 5-O-(1-Carboxyvinyl)-3-phosphoshikimate <=> Chorismate + Orthophosphate (R01714, EC 4.2.3.5). Catalysed by chorismate synthase: aroC (QI633_11595).

Pantothenate biosynthesis, valine/L-aspartate => pantothenate (module M00119, partly present)
Step 1: L-Valine <=> 3-Methyl-2-oxobutanoic acid. Reaction R01214 (QI633_07640), as in step 5 of module M00019.
Step 2: 3-Methyl-2-oxobutanoic acid <=> 2-Dehydropantoate. 5,10-Methylenetetrahydrofolate + 3-Methyl-2-oxobutanoic acid + H2O <=> Tetrahydrofolate + 2-Dehydropantoate (R01226, EC 2.1.2.11). Catalysed by 3-methyl-2-oxobutanoate hydroxymethyltransferase: panB (QI633_10240).
Step 3: 2-Dehydropantoate <=> (R)-Pantoate. Reaction R02472.
Step 4: New starting compound: L-Aspartate <=> beta-Alanine. Reaction R00489.
Step 5: (R)-Pantoate + beta-Alanine <=> Pantothenate. ATP + (R)-Pantoate + beta-Alanine <=> AMP + Diphosphate + Pantothenate (R02473, EC 6.3.2.1). Catalysed by pantoate--beta-alanine ligase: panC (QI633_02260).

Threonine biosynthesis, aspartate => homoserine => threonine (module M00018, partly present)
Step 1: L-Aspartate <=> 4-Phospho-L-aspartate. Reaction R00480.
Step 2: 4-Phospho-L-aspartate <=> L-Aspartate 4-semialdehyde. Reaction R02291 (QI633_01940), as in step 2 of module M00527.
Step 3: L-Aspartate 4-semialdehyde <=> L-Homoserine. Reaction R01773 or R01775.
Step 4: L-Homoserine <=> O-Phospho-L-homoserine. ATP + L-Homoserine <=> ADP + O-Phospho-L-homoserine (R01771, EC 2.7.1.39). Catalysed by homoserine kinase: thrB (QI633_16395).
Step 5: O-Phospho-L-homoserine <=> L-Threonine. O-Phospho-L-homoserine + H2O <=> L-Threonine + Orthophosphate (R01466, EC 4.2.3.1). Catalysed by threonine synthase: thrC (QI633_06040), thrC (QI633_16400).

Further reactions
  3-Oxo-OPC8-CoA <=> OPC6-CoA. OPC6-CoA + Acetyl-CoA <=> CoA + 3-Oxo-OPC8-CoA (R07891, EC 2.3.1.16). Catalysed by acetyl-CoA acyltransferase: QI633_08710, QI633_08730.
  3-Oxo-OPC6-CoA <=> OPC4-CoA. OPC4-CoA + Acetyl-CoA <=> CoA + 3-Oxo-OPC6-CoA (R07895, EC 2.3.1.16). Catalysed by acetyl-CoA acyltransferase: QI633_08710, QI633_08730.
  3-Oxo-OPC4-CoA <=> (+)-7-Isojasmonic acid CoA. (+)-7-Isojasmonic acid CoA + Acetyl-CoA <=> CoA + 3-Oxo-OPC4-CoA (R07899, EC 2.3.1.16). Catalysed by acetyl-CoA acyltransferase: QI633_08710, QI633_08730.
  Acetyl-CoA <=> Acetoacetyl-CoA. 2 Acetyl-CoA <=> CoA + Acetoacetyl-CoA (R00238, EC 2.3.1.16, 2.3.1.9). Catalysed by acetyl-CoA C-acetyltransferase: QI633_04200, QI633_14170, QI633_17850, QI633_24300; acetyl-CoA acyltransferase: QI633_08710, QI633_08730.
  Chorismate <=> Isochorismate (R01717, EC 5.4.4.2). Catalysed by isochorismate synthase: QI633_20920.
  Isochorismate <=> 2-Succinyl-5-enolpyruvyl-6-hydroxy-3-cyclohexene-1-carboxylate. Isochorismate + 2-Oxoglutarate <=> 2-Succinyl-5-enolpyruvyl-6-hydroxy-3-cyclohexene-1-carboxylate + CO2 (R08165, EC 2.2.1.9). Catalysed by 2-succinyl-5-enolpyruvyl-6-hydroxy-3-cyclohexene-1-carboxylate synthase: menD (QI633_02615).
  (1R,6R)-6-Hydroxy-2-succinylcyclohexa-2,4-diene-1-carboxylate <=> 2-Succinylbenzoate. 2-Succinylbenzoate + H2O <=> (1R,6R)-6-Hydroxy-2-succinylcyclohexa-2,4-diene-1-carboxylate (R04031, EC 4.2.1.113). Catalysed by o-succinylbenzoate synthase: QI633_02610.
  L-Glutamate <=> L-Glutamyl-tRNA(Glu). tRNA(Glu) + L-Glutamate + ATP <=> L-Glutamyl-tRNA(Glu) + Diphosphate + AMP (R05578, EC 6.1.1.17). Catalysed by glutamyl-tRNA synthetase: gltX (QI633_07875).
  Uroporphyrinogen III <=> Coproporphyrinogen III. Uroporphyrinogen III <=> Coproporphyrinogen III + 4 CO2 (R03197, EC 4.1.1.37). Catalysed by uroporphyrinogen decarboxylase: hemE (QI633_21105).
  Glycine <=> Ammonia. Glycine + Tetrahydrofolate + NAD+ <=> 5,10-Methylenetetrahydrofolate + Ammonia + CO2 + NADH + H+ (R01221, EC 1.4.1.27). Catalysed by glycine cleavage system P protein (glycine dehydrogenase): gcvP (QI633_12845); dihydrolipoyl dehydrogenase: lpdA (QI633_06420); glycine cleavage system T protein (aminomethyltransferase): gcvT (QI633_10355), gcvT (QI633_10840); glycine cleavage system H protein: gcvH (QI633_10350), gcvH (QI633_12820).
  GTP <=> 2,5-Diamino-6-(5-phospho-D-ribosylamino)pyrimidin-4(3H)-one. GTP + 4 H2O <=> Formate + 2,5-Diamino-6-(5-phospho-D-ribosylamino)pyrimidin-4(3H)-one + 2 Orthophosphate (R00425, EC 3.5.4.25). Catalysed by GTP cyclohydrolase II: ribA (QI633_25670).
  2,5-Diamino-6-(5-phospho-D-ribosylamino)pyrimidin-4(3H)-one <=> 5-Amino-6-(5'-phosphoribosylamino)uracil. 2,5-Diamino-6-(5-phospho-D-ribosylamino)pyrimidin-4(3H)-one + H2O <=> 5-Amino-6-(5'-phosphoribosylamino)uracil + Ammonia (R03459, EC 3.5.4.26). Catalysed by diaminohydroxyphosphoribosylaminopyrimidine deaminase / 5-amino-6-(5-phosphoribosylamino)uracil reductase: ribD (QI633_14520).
  5-Amino-6-(5'-phosphoribosylamino)uracil <=> 5-Amino-6-(5'-phospho-D-ribitylamino)uracil. 5-Amino-6-(5'-phospho-D-ribitylamino)uracil + NADP+ <=> 5-Amino-6-(5'-phosphoribosylamino)uracil + NADPH + H+ (R03458, EC 1.1.1.193). Catalysed by diaminohydroxyphosphoribosylaminopyrimidine deaminase / 5-amino-6-(5-phosphoribosylamino)uracil reductase: ribD.
  D-Fructose 6-phosphate <=> D-Mannose 6-phosphate. D-Mannose 6-phosphate <=> D-Fructose 6-phosphate (R00772, EC 5.3.1.8). Catalysed by mannose-6-phosphate isomerase: manA (QI633_22175).
  Anthraniloyl-CoA <=> 2-Methylquinolin-4-ol. Anthraniloyl-CoA + 2 Malonyl-CoA <=> 2-Methylquinolin-4-ol + 3 CO2 + 3 CoA (R12049, EC 2.3.1.-). Catalysed by acyl carrier protein: QI633_12370.
  Indoleglycerol phosphate <=> Indole. Indoleglycerol phosphate <=> Indole + D-Glyceraldehyde 3-phosphate (R02340, EC 4.2.1.20). Catalysed by tryptophan synthase alpha chain: trpA (QI633_15275).
  L-Methionine <=> S-Adenosyl-L-methionine. Orthophosphate + Diphosphate + S-Adenosyl-L-methionine <=> ATP + L-Methionine + H2O (R00177, EC 2.5.1.6). Catalysed by S-adenosylmethionine synthetase: metK (QI633_11780).
  Amylose <=> Starch (R02110, EC 2.4.1.18). Catalysed by 1,4-alpha-glucan branching enzyme: glgB (QI633_08790).
  Starch <=> Maltodextrin. Starch + n H2O <=> (n+1) Maltodextrin (R11261, EC 3.2.1.68). Catalysed by isoamylase: glgX (QI633_08855).
